EMBL GEMs Dyadobacter fermentans DSM 18053: Vitamins and Cofactor Biosynthesis
Organism: Dyadobacter fermentans DSM 18053
6 reactions and 4 genes.
The model file names no subsystems; reactions are grouped by the subsystem or pathway that their identifiers have in BiGG, VMH, KEGG or MetaCyc, so a group may be only a fragment of its pathway.

1. Acyl Carrier Protein Synthase, EC 3.6.1.-
   CoA + H2O => 2 H+ + Pantetheine 4'-phosphate + Adenosine 3',5'-bisphosphate  (cytosol)
   Genes: WP_015812111.1

2. Oxygen Independent coproporphyrinogen-III oxidase
   2 S-Adenosyl-L-methionine + Coproporphyrinogen III + 2 NADPH + 2 Ferredoxin (oxidized form 4:2) => 2 CO2 + 2 5'-Deoxyadenosine + 2 H+ + 2 L-Methionine + 2 NADP+ + Protoporphyrinogen IX + 2 Ferredoxin (reduced form 4:2)  (cytosol)
   Genes: WP_015815201.1

3. Hydroxymethylpyrimidine kinase (CTP)
   4-Amino-5-hydroxymethyl-2-methylpyrimidine + CTP => 4-Amino-2-methyl-5-phosphomethylpyrimidine + CDP + H+  (cytosol)
   Genes: WP_015814270.1

4. Hydroxymethylpyrimidine kinase (UTP)
   4-Amino-5-hydroxymethyl-2-methylpyrimidine + UTP => 4-Amino-2-methyl-5-phosphomethylpyrimidine + H+ + UDP  (cytosol)
   Genes: WP_015814270.1

5. Hydroxymethylpyrimidine kinase (GTP)
   4-Amino-5-hydroxymethyl-2-methylpyrimidine + GTP => 4-Amino-2-methyl-5-phosphomethylpyrimidine + GDP + H+  (cytosol)
   Genes: WP_015814270.1

6. Phosphopantothenate-cysteine ligase, EC 6.3.2.5
   D-4'-Phosphopantothenate + CTP + L-Cysteine => N-((R)-4-Phosphopantothenoyl)-L-cysteine + CDP + H+ + Phosphate  (cytosol)
   Genes: WP_015814651.1

Genes: WP_015812111.1, WP_015815201.1, WP_015814270.1, WP_015814651.1